ANDROGEN AND ESTROGEN SYNTHESIS AND METABOLISM in an organism or community that the file does not name
Subsystem of Mergem of Mus musculus translated to metanetx (mergem v1.1.0) (natJimenez/eukaryo_methods), a genome-scale metabolic model of an organism or community that the file does not name. It holds 19 reactions and 44 genes.
The model file names no subsystems; reactions are grouped by the subsystem or pathway that their identifiers have in BiGG, VMH, KEGG or MetaCyc, so a group may be only a fragment of its pathway.

1. Unspecific Monooxygenase, EC 1.14.13.-, 1.14.14.1
   Estrone + Proton + Nicotinamide Adenine Dinucleotide Phosphate - Reduced + Oxygen → 16Alpha-Hydroxyestrone + Water + Nicotinamide Adenine Dinucleotide Phosphate  (endoplasmic_reticulum)
   Genes: (100751269) or (100755851) or (100765891) or (100773059) or (100766524) or (100773351) or (100773059) or (100752064 and 100751491 and 100772776) or (100750508) or (100689034) or (100689034) or (100769024) or (113830663) or (113830663) or (100769255) or (100765441) or (100771787) or (100754462) or (100764768) or (100755384) or (100759241) or (100766854) or (100772193) or (100773614) or (100774306)

2. Steroid 17Alpha-Monooxygenase
   Proton + Nicotinamide Adenine Dinucleotide Phosphate - Reduced + Oxygen + Pregnenolone → 17Alpha-Hydroxypregnenolone + Water + Nicotinamide Adenine Dinucleotide Phosphate  (cytoplasm)
   Genes: 100758683

3. 17Alpha-Hydroxypregnenolone Acetaldehyde-Lyase
   17Alpha-Hydroxypregnenolone + 2 Proton + 2 Nicotinamide Adenine Dinucleotide Phosphate - Reduced + Oxygen → Acetaldehyde + 3Beta-Hydroxyandrost-5-En-17-One + 2 Water + 2 Nicotinamide Adenine Dinucleotide Phosphate  (cytoplasm)
   Genes: 100758683

4. 3Beta-Hydroxy-Delta5-Steroid Dehydrogenase
   3Beta-Hydroxyandrost-5-En-17-One + Nicotinamide Adenine Dinucleotide → Androst-5-Ene-3,17-Dione + Proton + Nicotinamide Adenine Dinucleotide - Reduced  (cytoplasm)
   Genes: (100772588 and 113830678) or (100770922) or (100772588 and 113830678) or (100772588 and 113830678) or (100770922) or (100770922)

5. Steroid Delta-Isomerase
   Androst-5-Ene-3,17-Dione + Proton + Nicotinamide Adenine Dinucleotide → Androst-4-Ene-3,17-Dione + Nicotinamide Adenine Dinucleotide - Reduced  (cytoplasm)
   Genes: (100772588 and 113830678) or (100770922) or (100772588 and 113830678) or (100772588 and 113830678) or (100770922) or (100770922)

6. Delta4-3-Oxosteroid 5Beta-Reductase
   Androst-4-Ene-3,17-Dione + Proton + Nicotinamide Adenine Dinucleotide Phosphate - Reduced ⇌ 5Alpha-Androstane-3,17-Dione + Nicotinamide Adenine Dinucleotide Phosphate  (cytoplasm)
   Genes: 100770348

7. 3 (Or 17)Alpha-Hydroxysteroid Dehydrogenase
   5Alpha-Androstane-3,17-Dione + Proton + Nicotinamide Adenine Dinucleotide - Reduced → Androsterone + Nicotinamide Adenine Dinucleotide  (cytoplasm)
   Genes: (100770388) or (100768666) or (100770100)

8. Steryl-Sulfatase
   Androsterone + Proton + Sulfate ⇌ Androsterone Sulfate + Water  (cytoplasm)
   Genes: 100773352 and 100773060

9. 3 (Or 17)Alpha-Hydroxysteroid Dehydrogenase
   5Alpha-Androstane-3,17-Dione + Proton + Nicotinamide Adenine Dinucleotide Phosphate - Reduced → Androsterone + Nicotinamide Adenine Dinucleotide Phosphate  (cytoplasm)
   Genes: (100770388) or (100768666) or (100770100)

10. Alcohol Sulfotransferase
   17Alpha-Hydroxypregnenolone + 3'-Phosphoadenylyl Sulfate → 17Alpha-Hydroxypregnenolone Sulfate + Proton + Adenosine 3,5-Bismonophosphate  (cytoplasm)
   Genes: 100774216

11. 3Beta-Hydroxy-Delta5-Steroid Dehydrogenase
   17Alpha-Hydroxypregnenolone + Nicotinamide Adenine Dinucleotide → Pregn-5-Ene-3,20-Dione-17-Ol + Proton + Nicotinamide Adenine Dinucleotide - Reduced  (cytoplasm)
   Genes: (100772588 and 113830678) or (100770922) or (100772588 and 113830678) or (100772588 and 113830678) or (100770922) or (100770922)

12. Steroid Delta-Isomerase
   Pregn-5-Ene-3,20-Dione-17-Ol → 17Alpha-Hydroxyprogesterone  (cytoplasm)
   Genes: (100772588 and 113830678) or (100770922) or (100772588 and 113830678) or (100772588 and 113830678) or (100770922) or (100770922)

13. 3Beta-Hydroxy-Delta5-Steroid Dehydrogenase
   3Beta-Hydroxyandrost-5-En-17-One + Nicotinamide Adenine Dinucleotide → Androst-5-Ene-3,17-Dione + Proton + Nicotinamide Adenine Dinucleotide - Reduced  (endoplasmic_reticulum)
   Genes: (100772588 and 113830678) or (100770922) or (100772588 and 113830678) or (100772588 and 113830678) or (100770922) or (100770922)

14. Steroid Delta-Isomerase
   Androst-5-Ene-3,17-Dione + Proton + Nicotinamide Adenine Dinucleotide → Androst-4-Ene-3,17-Dione + Nicotinamide Adenine Dinucleotide - Reduced  (endoplasmic_reticulum)
   Genes: (100772588 and 113830678) or (100770922) or (100772588 and 113830678) or (100772588 and 113830678) or (100770922) or (100770922)

15. 3-Oxo-5Alpha-Steroid 4-Dehydrogenase (NADP+)
   Proton + Nicotinamide Adenine Dinucleotide Phosphate - Reduced + Testosterone → 17Beta-Hydroxy-5Alpha-Androstan-3-One + Nicotinamide Adenine Dinucleotide Phosphate  (cytoplasm)
   Genes: (100766917) or (100770660) or (100761447)

16. Steryl-Sulfatase
   17Beta-Hydroxy-5Alpha-Androstan-3-One + Proton + Sulfate ⇌ 5Alpha-Dihydrotestosterone Sulfate + Water  (cytoplasm)
   Genes: 100773352 and 100773060

17. Unspecific Monooxygenase
   2 Proton + Oxygen + Testosterone → Water + W Hydroxy Testosterone  (cytoplasm)
   Genes: (100750508) or (100773351) or (100754462) or (100765891) or (100764768) or (100769024) or (100759241) or (113830663) or (113830663) or (100752064 and 100751491 and 100772776) or (100751269) or (100755851) or (100769255) or (103158803) or (100773059) or (100766524) or (100773059) or (100772193) or (100773614) or (100774306) or (100766854) or (100755384) or (100765441) or (100771787) or (100689034) or (100689034)

18. Peroxidase
   17Beta-Estradiol-3,4-Semiquinone + 2 Water ⇌ Hydrogen Peroxide + 4-Hydroxyestradiol  (cytoplasm)
   Genes: (100752227) or (100774668) or (100754867) or (100751941) or (100751071)

19. Peroxidase
   17Beta-Estradiol-3,4-Semiquinone + 2 Water ⇌ Hydrogen Peroxide + 4-Hydroxyestradiol  (lysosome)
   Genes: (100752227) or (100774668) or (100754867) or (100751941) or (100751071)